Starch and sucrose metabolism in an organism or community that the file does not name
Subsystem of S58_minglc_871_04-11-2021 (andreas-wagner-uzh/community-assembly-2022), a genome-scale metabolic model of an organism or community that the file does not name. It holds 3 reactions.
The model file names no subsystems; reactions are grouped by the subsystem or pathway that their identifiers have in BiGG, VMH, KEGG or MetaCyc, so a group may be only a fragment of its pathway.

reaction | equation | compartment | EC | gene rule | PMID
R02728: beta-D-Glucose 1-phosphate 1,6-phosphomutase | beta-D-Glucose 1-phosphate ⇌ beta-D-Glucose 6-phosphate | cytosol | - | - | -
R00028: alpha-D-Glucoside glucohydrolase | H2O + Maltose → 2 ALPHA-D-GLUCOSE | cytosol | - | - | -
R00951: ADPglucose sugarphosphohydrolase | H2O + ADPglucose → AMP + Glucose-1-phosphate | cytosol | - | - | -